One subsystem of Gut microbiome atlas model msp_0521, a genome-scale metabolic model of [Ruminococcaceae] bacterium CIM:MAG 1403 (metagenomic species pangenome msp_0521): 4 reactions.
The model file names no subsystems; reactions are grouped by the subsystem or pathway that their identifiers have in BiGG, VMH, KEGG or MetaCyc, so a group may be only a fragment of its pathway.

1. 5-Dehydro-4-deoxy-D-glucarate tartronate-semialdehyde-lyase, EC 4.1.2.20
   5-Dehydro-4-deoxy-D-glucarate <-> Pyruvate + Tartronate semialdehyde  (cytosol)

2. rxn02346, EC 4.1.2.20
   Pyruvate + Tartronate semialdehyde <-> 2-Dehydro-3-deoxy-D-glucarate  (cytosol)

3. rxn07486, EC 2.7.1.69
   L-Ascorbate + H+ + Protein N-pros-phosphohistidine -> Protein histidine + L-Ascorbate 6-phosphate  (cytosol)

4. rxn07489, EC 3.1.3.-
   H2O + L-Galactose 1-phosphate -> Phosphate + H+ + L-Galactose  (cytosol)

Subsystem: Ascorbate and aldarate metabolism